Glutathione metabolism in Helicobacter pylori Hp P 3b
Subsystem of AGORA2 Helicobacter pylori Hp P 3b, a genome-scale metabolic model of Helicobacter pylori Hp P 3b, version 2.01. It holds 8 reactions and 6 genes.
Reactions are grouped by the subsystem they have in other AGORA2 strains.

1. (5-Glutamyl)-peptide:amino-acid 5-glutamyltransferase (5GLUP5T1), EC 2.3.2.2
   L-3-Cyanoalanine + L-glutamate + H+ <-> gamma-Glutamyl-beta-cyanoalanine + H2O  (cytoplasm)
   Genes: AYS51_RS05425

2. (5-Glutamyl)-peptide:amino-acid 5-glutamyltransferase (5GLUP5T2), EC 2.3.2.2
   L-3-Cyanoalanine + L-glutamate + 2 H+ -> gamma-Glutamyl-3-aminopropiononitrile + CO2 + H2O  (cytoplasm)
   Genes: AYS51_RS05425

3. Alanyl Aminopeptidase (Cys-Gly) (AMPTASECG), EC 3.4.11.1, 3.4.11.2, 3.4.11.23, 3.4.13.-, 3.4.13.18
   L-cysteinylglycine + H2O -> L-cysteine + Glycine  (cytoplasm)
   Genes: AYS51_RS06365 or AYS51_RS02670

4. Gamma-Glutamylcysteine Synthetase (GLUCYS), EC 6.3.2.2
   ATP + L-cysteine + L-glutamate -> ADP + gamma-L-Glutamyl-L-cysteine + H+ + phosphate  (cytoplasm)

5. Glutathione Synthetase (GTHS), EC 6.3.2.3
   ATP + gamma-L-Glutamyl-L-cysteine + Glycine -> ADP + Reduced glutathione + H+ + phosphate  (cytoplasm)

6. Glutathione:poly(4-glutamyl-cysteinyl)glycine 4-glutamylcysteinyltransferase (PGCGGCT)
   (gamma-Glutamylcysteine)n-glycine + Reduced glutathione <-> [Glu(-Cys)]n+1-Gly + Glycine  (cytoplasm)
   Genes: WP_001254491.1

7. Gamma-glutamyltransferase (GGTA), EC 2.3.2.2
   L-cysteinylglycine + L-glutamate -> Reduced glutathione + H2O  (cytoplasm)
   Genes: AYS51_RS05425

8. trypanothione:hydroperoxide oxidoreductase (TPTHOR)
   N1,N8-Bis(glutathionyl)spermidine + Hydroperoxide <-> H2O + ROH + Trypanothione disulfide  (cytoplasm)
   Genes: WP_000412959.1 or WP_000961643.1